Glyoxylate and dicarboxylate metabolism in Escherichia coli O157 H7 str EC4191
Subsystem of AGORA2 Escherichia coli O157 H7 str EC4191, a genome-scale metabolic model of Escherichia coli O157 H7 str EC4191, version 2.01. It holds 13 reactions and 21 genes.

- Formate + NAD+ => CO2 + NADH in the cytosol. Formate Dehydrogenase (EC 1.2.1.2), encoded by EC4191_RS0103385 or (EC4191_RS0103370 or EC4191_RS0103375) or EC4191_RS0103380 or EC4191_RS0100265 or (EC4191_RS0124190 or EC4191_RS0124195) or EC4191_RS0124205 or EC4191_RS0124200 or EC4191_RS0124185.
- glycolaldehyde + H2O + NAD+ <=> glycolate + 2 H+ + NADH in the cytosol. Glycolaldehyde dehydrogenase (EC 1.2.1.21), encoded by EC4191_RS0101360.
- CoA + H+ + L-malate <=> Acetyl-CoA + glyoxylate + H2O in the cytosol. Glyoxylate synthase, reversible (EC 2.3.3.9), encoded by 702434.4.2716_44.peg.
- 2 glyoxylate + H+ => 2-Hydroxy-3-oxopropanoate + CO2 in the cytosol. glyoxalate carboligase (EC 4.1.1.47), encoded by EC4191_RS0106640.
- 3-hydroxypyruvate <=> 2-Hydroxy-3-oxopropanoate in the cytosol. hydroxypyruvate isomerase (EC 5.3.1.22), encoded by EC4191_RS0106645.
- 2-Hydroxy-3-oxopropanoate + H+ + NADH => D-glycerate + NAD+ in the cytosol. tartronate semialdehyde reductase irreversible, encoded by EC4191_RS0106650 or EC4191_RS0104565.
- 2-Hydroxy-3-oxopropanoate + H+ + NADPH <=> D-glycerate + NADP+ in the cytosol. tartronate semialdehyde reductase, NADP (EC 1.1.1.60), encoded by EC4191_RS0104565 or EC4191_RS0106650.
- H+ + (S)-lactaldehyde + NADH <=> (S)-propane-1,2-diol + NAD+ in the cytosol. lacaldehyde reductase (S-propane-1,2-diol forming) (EC 1.1.1.77), encoded by EC4191_RS0113930.
- 2-phosphonatoglycolate(3-) + H2O => glycolate + phosphate in the cytosol. Phosphoglycolate Phosphatase (EC 3.1.3.18), encoded by EC4191_RS0125075.
- H+ + L-tartrate => CO2 + D-glycerate in the cytosol. (R,R)-tartrate carboxy-lyase (D-glycerate-forming), irreversible, encoded by EC4191_RS0116385 and EC4191_RS0116385.
- L-tartrate => H2O + Oxaloacetate in the cytosol. L(+)-tartrate dehydratase (EC 4.2.1.32), encoded by EC4191_RS0104275 or EC4191_RS0104270.
- NAD+ + L-tartrate <=> H+ + NADH + Oxaloglycolate in the cytosol. tartrate dehydrogenase (EC 1.1.1.93), encoded by EC4191_RS0116385 and EC4191_RS0116385.
- NAD+ + meso-Tartrate <=> H+ + NADH + Oxaloglycolate in the cytosol. meso-Tartaric acid:NAD+ oxidoreductase (EC 1.1.1.93), encoded by EC4191_RS0116385 and EC4191_RS0116385.

Genes: EC4191_RS0103385, EC4191_RS0103370, EC4191_RS0103375, EC4191_RS0103380, EC4191_RS0100265, EC4191_RS0124190, EC4191_RS0124195, EC4191_RS0124205, EC4191_RS0124200, EC4191_RS0124185, EC4191_RS0101360, EC4191_RS0106640, 702434.4.2716_44.peg, EC4191_RS0106645, EC4191_RS0113930, EC4191_RS0125075, EC4191_RS0116385, EC4191_RS0104275, EC4191_RS0104270, EC4191_RS0106650, EC4191_RS0104565